AGORA2 Bacillus cereus VD021: Beta-alanine metabolism
Organism: Bacillus cereus VD021
10 reactions and 24 genes.

- 3-hydroxypropanoyl-CoA(4-) + H2O → 3-hydroxypropionate + CoA + H+ in the cytosol. 3-Hydroxyisobutyryl-Coenzyme A Hydrolase (EC 3.1.2.4), encoded by WP_002065275.1 or IIC_RS17010. MetaNetX MNXR160.
- 4-Aminobutanal + H2O + NAD+ → 4-Aminobutanoate + 2 H+ + NADH in the cytosol. Aminobutyraldehyde Dehydrogenase (EC 1.2.1.-, 1.2.1.19, 1.2.1.3), encoded by (IIC_RS04675 or WP_016101256.1 or WP_016101514.1 or IIC_RS11155 or IIC_RS05075) or (WP_002014577.1 or IIC_RS03550 or WP_002141744.1 or IIC_RS16630). Rhea 19108; KEGG R02549; MetaNetX MNXR95191.
- 4-Aminobutanal + H2O + NADP+ ⇌ 4-Aminobutanoate + 2 H+ + NADPH in the cytosol. 4-Aminobutyraldehyde:nad[c]+ oxidoreductase (EC 1.2.1.3), encoded by IIC_RS05075 or WP_016101256.1 or WP_016101514.1 or IIC_RS11155 or IIC_RS04675. MetaNetX MNXR14923.
- L-aspartate + H+ → beta-alanine + CO2 in the cytosol. Aspartate 1-Decarboxylase (EC 4.1.1.11, 4.1.1.15), encoded by 1053224.3.1837.peg. Rhea 19500; KEGG R00489; MetaNetX MNXR96077.
- beta-alanine + Pyruvate ⇌ L-alanine + 3-oxopropanoate in the cytosol. B-alanine-pyruvate aminotransferase (EC 2.6.1.18), encoded by WP_016102268.1 or WP_016102085.1. MetaNetX MNXR738.
- Anserine + H2O ⇌ 3-Methylhistidine + beta-alanine in the cytosol. beta-Alanyl-N(pai)-methyl-L-histidine hydrolase, encoded by WP_016100708.1.
- beta-Alanopine + H2O + NAD+ ⇌ beta-alanine + H+ + NADH + Pyruvate in the cytosol. N-(D-1-carboxyethyl)-beta-alanine:NAD+ oxidoreductase(beta-alanine-forming), encoded by WP_016102088.1 or IIC_RS17490 or IIC_RS14630.
- H2O + N-Acetyl-beta-alanine ⇌ Acetate + beta-alanine in the cytosol. N-Acetyl-beta-alanine amidohydrolase, encoded by WP_002088433.1 or IIC_RS02000.
- beta-Alanyl-CoA ⇌ H+ + Ammonium + acryloyl-CoA(4-) in the cytosol. beta-Alanyl-CoA cmmonia-lyase, encoded by WP_016102964.1 or WP_016100863.1 or IIC_RS26040 or IIC_RS04700.
- beta-Aminopropion aldehyde + H2O + NAD+ → beta-alanine + 2 H+ + NADH in the cytosol. Beta-Aminopropion Aldehyde:NAD+ Oxidoreductase, encoded by IIC_RS05075 or WP_016101514.1 or WP_016101256.1 or IIC_RS11155 or IIC_RS04675. MetaNetX MNXR95891.

Genes: WP_002065275.1, IIC_RS17010, IIC_RS04675, WP_016101256.1, WP_016101514.1, IIC_RS11155, IIC_RS05075, WP_002014577.1, IIC_RS03550, WP_002141744.1, IIC_RS16630, WP_016102268.1, WP_016102085.1, 1053224.3.1837.peg, WP_016102964.1, WP_016100863.1, IIC_RS26040, IIC_RS04700, WP_016100708.1, WP_016102088.1, IIC_RS17490, IIC_RS14630, WP_002088433.1, IIC_RS02000